Path2Models BMID000000141143: Reactions with no subsystem (part 2 of 6)
Organism: Salmonella typhimurium (strain LT2 / SGSC1412 / ATCC 700720)
889 reactions and 586 genes.

- 2 H(+) + NADPH + 4-oxo-4-(pyridin-3-yl)butanoate <=> 4-oxo-4-(pyridin-3-yl)butanal + H2O + NADP(+) in the intracellular. 3-succinoylsemialdehyde-pyridine dehydrogenase (EC 1.2.1.83), no gene assigned.
- H2O + dioxygen + pseudooxynicotine <=> 4-oxo-4-(pyridin-3-yl)butanal + hydrogen peroxide + methylammonium in the intracellular. pesudooxynicotine oxidase (EC 1.4.3.24), no gene assigned.
- 2 H(+) + 4-(dimethylamino)azobenzene + 2 NADPH <=> N,N-dimethyl-1,4-phenylenediamine + 2 NADP(+) + aniline in the intracellular. N,N-dimethyl-1,4-phenylenediamine, aniline:NADP+ oxidoreductase (EC 1.7.1.6), encoded by MetaCyc_GH9O_1627_MONOMER.
- (4S)-4-hydroxy-2,3,4,5-tetrahydro-(2S)-dipicolinate + NADPH + H(+) <=> (S)-2,3,4,5-tetrahydrodipicolinate(2-) + NADP(+) + H2O in the intracellular. RXN-14014, encoded by MetaCyc_GH9O_76_MONOMER.
- H(+) + benzoyl-CoA + dioxygen + NADPH <=> 3-hydroxybenzoyl-CoA(4-) + H2O + NADP(+) in the intracellular. benzoyl-CoA,NADPH:oxygen oxidoreductase (3-hydroxylating) (EC 1.14.13.58), no gene assigned.
- H(+) + 3-hydroxybenzoyl-CoA(4-) + dioxygen <=> CoA + 2,5-dihydroxybenzoate in the intracellular. MNXR20711_i, no gene assigned.
- H(+) + NADPH + 2,5-didehydro-D-gluconate <=> NADP(+) + 2-dehydro-D-gluconate in the intracellular. 2-dehydro-D-gluconate:NADP+ 2-oxidoreductase (EC 1.1.1.274), encoded by MetaCyc_GH9O_3352_MONOMER.
- H(+) + NADPH + 2,5-didehydro-D-gluconate <=> NADP(+) + 5-dehydro-D-gluconate in the intracellular. 5-dehydro-D-gluconate:NADP+ 2-oxidoreductase (EC 1.1.1.-, 1.1.1.215), encoded by MetaCyc_GH9O_3352_MONOMER.
- H(+) + NADPH + 5-dehydro-D-gluconate <=> D-gluconate + NADP(+) in the intracellular. D-Gluconate:NADP+ 5-oxidoreductase (EC 1.1.1.69), encoded by MetaCyc_GH9O_5629_MONOMER.
- H2O + 6-phosphonatooxy-D-gluconate <=> D-gluconate + phosphate in the intracellular. MNXR24214_i (EC 3.1.3.-), encoded by MetaCyc_GH9O_4782_MONOMER.
- H(+) + a cis,cis-delta17,29-3-oxo-C48:2-[acp] + NADPH <=> a cis,cis-delta17,29-3-hydroxyC48:2-[acp] + NADP(+) in the intracellular. MNXR64079_i (EC 1.1.1.100), encoded by MetaCyc_GH9O_2325_MONOMER.
- H(+) + a cis-delta9-3-oxo-C28:1-[acp] + NADPH <=> a cis-delta9-3-hydroxyC28:1-[acp] + NADP(+) in the intracellular. MNXR64035_i (EC 1.1.1.100), encoded by MetaCyc_GH9O_2325_MONOMER.
- H(+) + a cis-delta11-3-oxo-C30:1-[acp] + NADPH <=> a cis-delta11-3-hydroxyC30:1-[acp] + NADP(+) in the intracellular. MNXR64021_i (EC 1.1.1.100), encoded by MetaCyc_GH9O_2325_MONOMER.
- H(+) + NADPH + a 3-oxo-palmitoyl-[acp] <=> an (R)-3-hydroxypalmitoyl-[acp] + NADP(+) in the intracellular. MNXR23882_i (EC 1.1.1.100), encoded by MetaCyc_GH9O_2325_MONOMER.
- H(+) + a cis-delta21-3-oxo-C40:1-[acp] + NADPH <=> a cis-delta21-3-hydroxyC40:1-[acp] + NADP(+) in the intracellular. MNXR64043_i (EC 1.1.1.100), encoded by MetaCyc_GH9O_2325_MONOMER.
- H(+) + a cis-delta19-3-oxo-C38:1-[acp] + NADPH <=> a cis-delta19-3-hydroxyC38:1-[acp] + NADP(+) in the intracellular. MNXR64012_i (EC 1.1.1.100), encoded by MetaCyc_GH9O_2325_MONOMER.
- H(+) + a cis,cis-delta13,25-3-oxo-C44:2-[acp] + NADPH <=> a cis,cis-delta13,25-3-hydroxyC44:2-[acp] + NADP(+) in the intracellular. MNXR64031_i (EC 1.1.1.100), encoded by MetaCyc_GH9O_2325_MONOMER.
- H(+) + a 3-oxo-cis-vaccenoyl-[acp] + NADPH <=> a (R)-3-hydroxy-cis-vaccenoyl-[acp] + NADP(+) in the intracellular. MNXR23892_i (EC 1.1.1.100), encoded by MetaCyc_GH9O_2325_MONOMER.
- a (R)-3-hydroxy-cis-vaccenoyl-[acp] <=> a cis-vaccen-2-enoyl-[acp] + H2O in the intracellular. MNXR23893_i (EC 4.2.1.59), no gene assigned.
- H(+) + a cis-vaccen-2-enoyl-[acp] + NADPH <=> a cis-vaccenoyl-[acp] + NADP(+) in the intracellular. MNXR23894_i, no gene assigned.
- H(+) + cis-vaccenate + holo-[acyl-carrier protein] <=> a cis-vaccenoyl-[acp] + H2O in the intracellular. MNXR37890_i (EC 3.1.2.14), no gene assigned.
- H(+) + a 3-oxo-cis-Δ7-tetradecenoyl-[acp] + NADPH <=> a 3R-hydroxy cis Δ7-tetradecenoyl-[acp] + NADP(+) in the intracellular. MNXR20965_i (EC 1.1.1.100), encoded by MetaCyc_GH9O_2325_MONOMER.
- a 3R-hydroxy cis Δ7-tetradecenoyl-[acp] <=> a trans-Δ3-cis-Δ7-tetradecenoyl-[acp] + H2O in the intracellular. MNXR20966_i (EC 4.2.1.59), no gene assigned.
- H(+) + a trans-Δ3-cis-Δ7-tetradecenoyl-[acp] + NADPH <=> a cis-Δ7-tetradecenoyl-[acp] + NADP(+) in the intracellular. MNXR20967_i (EC 1.3.1.10), no gene assigned.
- a 3-oxo-cis-Δ9-hexadecenoyl-[acp] + CO(2) + holo-[acyl-carrier protein] <=> a cis-Δ7-tetradecenoyl-[acp] + a malonyl-[acp] in the intracellular. MNXR37316_i (EC 2.3.1.41), no gene assigned.
- CO(2) + an acetoacetyl-[acp] + holo-[acyl-carrier protein] <=> acetyl-[acyl-carrier protein] + a malonyl-[acp] in the intracellular. MNXR47463_i (EC 2.3.1.41), encoded by MetaCyc_GH9O_590_MONOMER or MetaCyc_GH9O_2323_MONOMER or MetaCyc_GH9O_2327_MONOMER.
- CoA + CO(2) + a 3-oxo-behenoyl-[acp] <=> icosanoyl-CoA(4-) + a malonyl-[acp] in the intracellular. MNXR24531_i (EC 2.3.1.41), encoded by MetaCyc_GH9O_2327_MONOMER.
- H(+) + holo-[acyl-carrier protein] + malonyl-CoA <=> CoA + a malonyl-[acp] in the intracellular. MNXR62017_i (EC 2.3.1.39), encoded by MetaCyc_GH9O_2326_MONOMER.
- a 3-oxo-glutaryl-[acp] methyl ester + CoA + CO(2) <=> a malonyl-[acp] + malonyl-CoA methyl ester in the intracellular. MNXR62388_i (EC 2.3.1.180), no gene assigned.
- a 3-oxo-pimelyl-[acp] methyl ester + CO(2) + holo-[acyl-carrier protein] <=> a glutaryl-[acp] methyl ester + a malonyl-[acp] in the intracellular. MNXR37413_i (EC 2.3.1.41), no gene assigned.
- H(+) + an enoylglutaryl-[acp] methyl ester + NADPH <=> a glutaryl-[acp] methyl ester + NADP(+) in the intracellular. MNXR21508_i (EC 1.3.1.10), no gene assigned.
- H(+) + a cis,cis-delta11,29-3-oxo-C48:2-[acp] + NADPH <=> a cis,cis-delta11,29-3-hydroxy C48:2-[acp] + NADP(+) in the intracellular. MNXR64085_i (EC 1.1.1.100), encoded by MetaCyc_GH9O_2325_MONOMER.
- H(+) + a cis,cis-delta21,39-3-oxo-C58:2-[acp] + NADPH <=> a cis,cis-delta21,39-3-hydroxyC58:2-[acp] + NADP(+) in the intracellular. MNXR64074_i (EC 1.1.1.100), encoded by MetaCyc_GH9O_2325_MONOMER.
- 2 H(+) + riboflavin + NADPH <=> H(+) + reduced riboflavin + NADP(+) in the intracellular. reduced-riboflavin:NADP+ oxidoreductase (EC 1.5.1.30, 1.5.1.41), encoded by MetaCyc_GH9O_4926_MONOMER.
- H(+) + a cis,cis-delta7,19-3-oxo-C38:2-[acp] + NADPH <=> a cis,cis-delta7,19-3-hydroxyC38:2-[acp] + NADP(+) in the intracellular. MNXR64040_i (EC 1.1.1.100), encoded by MetaCyc_GH9O_2325_MONOMER.
- H(+) + a 3-oxo-pimelyl-[acp] methyl ester + NADPH <=> a 3R-hydroxypimelyl-[acp] methyl ester + NADP(+) in the intracellular. MNXR21510_i (EC 1.1.1.100), encoded by MetaCyc_GH9O_2325_MONOMER.
- a 3R-hydroxypimelyl-[acp] methyl ester <=> an enoylpimelyl-[acp] methyl ester + H2O in the intracellular. MNXR21511_i (EC 4.2.1.59), no gene assigned.
- H(+) + an enoylpimelyl-[acp] methyl ester + NADPH <=> a pimelyl-[acp] methyl ester + NADP(+) in the intracellular. MNXR21512_i (EC 1.3.1.10), no gene assigned.
- H(+) + a pimelyl-[acp] + methanol <=> a pimelyl-[acp] methyl ester + H2O in the intracellular. MNXR21513_i (EC 3.1.1.85), no gene assigned.
- H(+) + a cis,cis-delta19,31-3-oxo-C50:2-[acp] + NADPH <=> a cis,cis-delta19,31-3-hydroxyC50:2-[acp] + NADP(+) in the intracellular. MNXR64091_i (EC 1.1.1.100), encoded by MetaCyc_GH9O_2325_MONOMER.
- NADPH + a 3-oxo-behenoyl-[acp] <=> NADP(+) + a (R)-3-hydroxybehenoyl-[acp] in the intracellular. MNXR24442_i (EC 1.1.1.100), encoded by MetaCyc_GH9O_2325_MONOMER.
- H(+) + NADPH + selenodiglutathione(2-) <=> H(+) + NADP(+) + glutathione + glutathioselenol(1-) in the intracellular. MNXR62701_i, no gene assigned.
- H2O + S-(2-hydroxyacyl)glutathione <=> glutathione + 2-hydroxy carboxylate in the intracellular. S-(2-Hydroxyacyl)glutathione hydrolase (EC 3.1.2.6), encoded by MetaCyc_GH9O_3345_MONOMER.
- glutathione + RX <=> HX + a glutathione-toxin conjugate in the intracellular. MNXR20437_i (EC 2.5.1.18), encoded by MetaCyc_GH9O_3912_MONOMER or MetaCyc_GH9O_4566_MONOMER.
- H2O + a glutathione-toxin conjugate <=> a [Cys-Gly]-S-conjugate + L-glutamate in the intracellular. MNXR35949_i (EC 3.4.19.9), encoded by MetaCyc_GH9O_4401_MONOMER.
- S-alkyl-L-cysteine + glycine <=> a [Cys-Gly]-S-conjugate + H2O in the intracellular. MNXR36124_i (EC 3.4.11.2), encoded by MetaCyc_GH9O_2499_MONOMER.
- putrescine + 2-oxoglutarate <=> 1-pyrroline + H2O + L-glutamate in the intracellular. putrescine aminotransferase (EC 2.6.1.82), encoded by MetaCyc_GH9O_4006_MONOMER.
- 1-pyrroline + H2O <=> 4-ammoniobutanal in the intracellular. R07408 (EC 1.4.3.10, 1.5.99.6, 2.6.1.82), no gene assigned.
- L-glutamate + N-acetylglutaminylglutamine amide <=> L-glutamine zwitterion + N-acetylglutaminylglutamine in the intracellular. MNXR63001_i, encoded by MetaCyc_GH9O_515_MONOMER or MetaCyc_GH9O_1518_MONOMER.
- H(+) + CoA + H2O + N-acetylglutaminylglutamine <=> acetyl-CoA(4-) + 2 L-glutamine zwitterion in the intracellular. MNXR63000_i, no gene assigned.
- CoA + 3,22-dioxochol-4-en-24-oyl-CoA <=> acetyl-CoA(4-) + 3-oxo-23,24-bisnorchol-4-en-22-oyl-CoA in the intracellular. MNXR22325_i (EC 2.3.1.16), encoded by MetaCyc_GH9O_576_MONOMER or MetaCyc_GH9O_4928_MONOMER.
- CoA + 3-oxohexanoyl-CoA <=> acetyl-CoA(4-) + butanoyl-CoA in the intracellular. MNXR62627_i (EC 2.3.1.16), encoded by MetaCyc_GH9O_576_MONOMER or MetaCyc_GH9O_4928_MONOMER.
- CoA + a ribosomal protein-N-acetyl-L-alanine <=> acetyl-CoA(4-) + a ribosomal protein-L-alanine in the intracellular. MNXR19372_i (EC 2.3.1.128), encoded by MetaCyc_GH9O_2359_MONOMER.
- CoA + 4-hydroxybenzoyl-acetyl-CoA <=> acetyl-CoA(4-) + 4-hydroxybenzoyl-CoA(4-) in the intracellular. MNXR21332_i (EC 2.3.1.16), encoded by MetaCyc_GH9O_576_MONOMER or MetaCyc_GH9O_4928_MONOMER.
- 2 H2O + acetyl-CoA(4-) <=> 5 H(+) + CoA + glyoxylate in the intracellular. MNXR22522_i, no gene assigned.
- H2O + glycine + NAD(+) <=> H(+) + NADH(2-) + NH4(+) + glyoxylate in the intracellular. glycine:NAD+ oxidoreductase (deaminating) (EC 1.4.1.1, 1.4.1.10), encoded by MetaCyc_GH9O_3792_MONOMER.
- D-threo-isocitrate(3-) <=> succinate(2-) + glyoxylate in the intracellular. MNXR3074_i (EC 4.1.3.1), encoded by MetaCyc_GH9O_5166_MONOMER.
- H(+) + 2-iminoacetate + H2O <=> NH4(+) + glyoxylate in the intracellular. MNXR62931_i (EC 1.4.3.19), no gene assigned.
- H2O + cystathionine <=> homocysteine zwitterion + NH4(+) + pyruvate in the intracellular. Cystathionine L-homocysteine-lyase (deaminating) (EC 4.4.1.8), encoded by STM1557 or metC.
- 2 H(+) + carbamoyl phosphate(2-) + 2 ADP + phosphate <=> NH4(+) + 2 ATP + bicarbonate in the intracellular. R07641 (EC 6.3.4.16, 6.3.5.5), encoded by MetaCyc_GH9O_81_MONOMER or MetaCyc_GH9O_82_MONOMER.
- H(+) + ADP + phosphate + malonyl-CoA <=> acetyl-CoA(4-) + ATP + bicarbonate in the intracellular. MNXR61852_i (EC 6.4.1.2), encoded by MetaCyc_GH9O_295_MONOMER or MetaCyc_GH9O_4200_MONOMER or MetaCyc_GH9O_4201_MONOMER.
- H(+) + a carboxylated-biotinylated [BCCP dimer] + ADP + phosphate <=> ATP + bicarbonate + a biotinylated [BCCP dimer] in the intracellular. MNXR20175_i (EC 6.3.4.14), encoded by MetaCyc_GH9O_4201_MONOMER.
- oxaloacetate + phosphate <=> bicarbonate + phosphoenolpyruvate in the intracellular. MNXR6776_i (EC 4.1.1.31), encoded by MetaCyc_GH9O_5094_MONOMER.
- pyruvate + glycerone phosphate <=> glycerone + phosphoenolpyruvate in the intracellular. Phosphoenolpyruvate:glycerone phosphotransferase (EC 2.7.1.121), encoded by MetaCyc_GH9O_5083_MONOMER.
- glycerone + D-glyceraldehyde 3-phosphate <=> beta-D-fructofuranose 6-phosphate(2-) in the intracellular. MNXR37937_i (EC 4.1.2.-), encoded by MetaCyc_GH9O_5082_MONOMER.
- H(+) + NADH(2-) + beta-D-fructofuranose 6-phosphate(2-) <=> NAD(+) + D-mannitol 1-phosphate in the intracellular. MNXR37190_i (EC 1.1.1.17), encoded by MetaCyc_GH9O_4568_MONOMER.
- H(+) + NADH(2-) + L-glutamine residue <=> an ubiquinol + NAD(+) in the intracellular. MNXR63912_i (EC 1.6.5.3, 1.6.5.9), encoded by MetaCyc_GH9O_648_MONOMER or MetaCyc_GH9O_649_MONOMER or MetaCyc_GH9O_651_MONOMER or MetaCyc_GH9O_652_MONOMER or MetaCyc_GH9O_653_MONOMER or MetaCyc_GH9O_654_MONOMER or MetaCyc_GH9O_655_MONOMER or MetaCyc_GH9O_656_MONOMER or MetaCyc_GH9O_657_MONOMER or MetaCyc_GH9O_658_MONOMER or MetaCyc_GH9O_659_MONOMER or MetaCyc_GH9O_660_MONOMER.
- (S)-dihydroorotate + L-glutamine residue <=> an ubiquinol + orotate in the intracellular. MNXR63948_i (EC 1.3.5.2, 1.3.99.11), encoded by MetaCyc_GH9O_2498_MONOMER.
- nitrite + H2O + L-glutamine residue <=> an ubiquinol + nitrate in the intracellular. MNXR63940_i (EC 1.7.99.4), encoded by MetaCyc_GH9O_731_MONOMER or MetaCyc_GH9O_733_MONOMER.
- succinate(2-) + L-glutamine residue <=> an ubiquinol + fumarate(2-) in the intracellular. MNXR64189_i (EC 1.3.5.1), encoded by MetaCyc_GH9O_2795_MONOMER or MetaCyc_GH9O_2796_MONOMER.
- H(+) + an ubiquinol + (S)-1-pyrroline-5-carboxylate <=> L-proline + L-glutamine residue in the intracellular. MNXR63984_i, encoded by MetaCyc_GH9O_2420_MONOMER.
- 5 H(+) + NADH(2-) + L-glutamine residue <=> 4 H(+) + an ubiquinol + NAD(+) in the intracellular. MNXR62045_i (EC 1.6.5.3), encoded by MetaCyc_GH9O_648_MONOMER or MetaCyc_GH9O_649_MONOMER or MetaCyc_GH9O_650_MONOMER or MetaCyc_GH9O_651_MONOMER or MetaCyc_GH9O_652_MONOMER or MetaCyc_GH9O_653_MONOMER or MetaCyc_GH9O_654_MONOMER or MetaCyc_GH9O_655_MONOMER or MetaCyc_GH9O_656_MONOMER or MetaCyc_GH9O_657_MONOMER or MetaCyc_GH9O_658_MONOMER or MetaCyc_GH9O_659_MONOMER or MetaCyc_GH9O_660_MONOMER.
- 2 a reduced c-type cytochrome + L-glutamine residue <=> an ubiquinol + 2 ferricytochrome c in the intracellular. MNXR61449_i (EC 1.10.2.2), no gene assigned.
- 4 H(+) + 2 H2O + 2 L-glutamine residue <=> 4 H(+) + 2 an ubiquinol + dioxygen in the intracellular. MNXR63906_i (EC 1.10.3.-), no gene assigned.
- ethanol + L-glutamine residue <=> an ubiquinol + acetaldehyde in the intracellular. MNXR62271_i (EC 1.1.5.5), encoded by MetaCyc_GH9O_1491_MONOMER or MetaCyc_GH9O_1728_MONOMER or MetaCyc_GH9O_2684_MONOMER.
- 8 H(+) + 2 H2O + 2 L-glutamine residue <=> 8 H(+) + 2 an ubiquinol + dioxygen in the intracellular. MNXR63907_i (EC 1.10.3.10), encoded by MetaCyc_GH9O_3131_MONOMER or MetaCyc_GH9O_3132_MONOMER or MetaCyc_GH9O_3133_MONOMER or MetaCyc_GH9O_3134_MONOMER.
- L-glutamine residue + sn-glycerol 3-phosphate(2-) <=> an ubiquinol + glycerone phosphate in the intracellular. MNXR63900_i (EC 1.1.5.3), encoded by MetaCyc_GH9O_696_MONOMER or MetaCyc_GH9O_697_MONOMER or MetaCyc_GH9O_698_MONOMER or MetaCyc_GH9O_4370_MONOMER.
- H2O + pyruvate + L-glutamine residue <=> CO(2) + an ubiquinol + acetate in the intracellular. MNXR62394_i (EC 1.2.5.1), encoded by MetaCyc_GH9O_188_MONOMER or MetaCyc_GH9O_2586_MONOMER.
- beta-D-glucose + L-glutamine residue <=> an ubiquinol + D-glucono-1,5-lactone in the intracellular. MNXR61961_i (EC 1.1.5.2), encoded by MetaCyc_GH9O_207_MONOMER.
- H2O + 13-[O(2')-β-D-glucopyranosyl-β-D-glucopyranosyloxy]docosanoate O(6'')-acetate <=> H(+) + acetate + 13-[O(2')-β-D-glucopyranosyl-β-D-glucopyranosyloxy]docosanoate in the intracellular. MNXR61934_i (EC 3.1.1.6), encoded by MetaCyc_GH9O_3071_MONOMER.
- a sophorosyloxyfatty acid 6',6''-diacetate: + H2O <=> a sophorosyloxyfatty acid O(6'')-acetate: + acetate + H(+) in the intracellular. RXN-13889, encoded by MetaCyc_GH9O_3071_MONOMER.
- H2O + 13-sophorosyloxydocosanoate 6',6''-diacetate <=> H(+) + acetate + 13-[O(2')-β-D-glucopyranosyl-β-D-glucopyranosyloxy]docosanoate O(6'')-acetate in the intracellular. MNXR61935_i (EC 3.1.1.6), no gene assigned.
- a sophorosyloxyfatty acid O(6'')-acetate: + H2O <=> a sophorosyloxyfatty acid: + acetate + H(+) in the intracellular. RXN-13890, encoded by MetaCyc_GH9O_3071_MONOMER.
- H(+) + S-adenosyl-L-homocysteine + acetate + precorrin-6A <=> precorrin-5(8-) + S-adenosyl-L-methionine + H2O in the intracellular. MNXR32316_i (EC 2.1.1.152), no gene assigned.
- H(+) + N2-methylguanine2445 in 23S rRNA + S-adenosyl-L-homocysteine <=> guanine2445 in 23S rRNA + S-adenosyl-L-methionine in the intracellular. MNXR57388_i (EC 2.1.1.173), encoded by MetaCyc_GH9O_2494_MONOMER.
- H(+) + 2-O-methyluridine2552 in 23S rRNA + S-adenosyl-L-homocysteine <=> uridine2552 in 23S rRNA + S-adenosyl-L-methionine in the intracellular. MNXR62487_i (EC 2.1.1.166), encoded by MetaCyc_GH9O_4102_MONOMER.
- H(+) + S-adenosyl-L-homocysteine + menaquinol-8 <=> S-adenosyl-L-methionine + 2-demethylmenaquinol-8 in the intracellular. MNXR710_i (EC 2.1.1.163), encoded by MetaCyc_GH9O_4916_MONOMER.
- H(+) + 1,4-dihydroxy-2-naphthoate + all-trans-Octaprenyl diphosphate <=> diphosphate(3-) + CO(2) + 2-demethylmenaquinol-8 in the intracellular. MNXR55224_i (EC 2.5.1.74), encoded by MetaCyc_GH9O_5057_MONOMER.
- H(+) + N(omega)-hydroxyarginine + CO(2) + succinate(2-) <=> 2-oxoglutarate + dioxygen + L-argininium(1+) in the intracellular. MNXR9564_i (EC 1.14.11.34), no gene assigned.
- (R)-2-hydroxyglutarate + dioxygen <=> 2-oxoglutarate + hydrogen peroxide in the intracellular. MNXR24262_i (EC 1.1.3.-), encoded by MetaCyc_GH9O_3458_MONOMER.
- 2-oxoglutarate + aromatic amino acid <=> L-glutamate + an aromatic oxo-acid in the intracellular. MNXR61606_i (EC 2.6.1.57), encoded by MetaCyc_GH9O_2512_MONOMER or MetaCyc_GH9O_5222_MONOMER.
- a 5,10-methylene-tetrahydrofolate + ATP + L-glutamate <=> a 5,10-methylene-tetrahydrofolate + ADP + phosphate in the intracellular. MNXR37935_i (EC 6.3.2.17), encoded by MetaCyc_GH9O_603_MONOMER.
- ATP + an N10-formyl-tetrahydrofolate + L-glutamate <=> ADP + an N10-formyl-tetrahydrofolate + phosphate in the intracellular. MNXR37110_i (EC 6.3.2.17), encoded by MetaCyc_GH9O_603_MONOMER.
- a tetrahydrofolate-glutamate + ATP + L-glutamate <=> a tetrahydrofolate-glutamate + ADP + phosphate in the intracellular. MNXR37108_i (EC 6.3.2.17), encoded by MetaCyc_GH9O_603_MONOMER.
- ATP + alpha-N-peptidyl-L-glutamate + L-glutamate <=> a [protein] α-L-glu-α-L-glu + ADP + phosphate in the intracellular. MNXR38010_i (EC 6.3.2.-), encoded by MetaCyc_GH9O_2611_MONOMER.
- 2 H2O + 2 ATP + 2 L-glutamine zwitterion + cobyrinate <=> 3 H(+) + 2 ADP + 2 L-glutamate + 2 phosphate + cob(II)yrinic acid a,c diamide(4-) in the intracellular. MNXR63614_i (EC 6.3.5.11), encoded by MetaCyc_GH9O_1068_MONOMER.
- 3 H(+) + flavin mononucleotide + 2 cob(I)yrinate a,c-diamide <=> FMNH2 + 2 cob(II)yrinic acid a,c diamide(4-) in the intracellular. MNXR62101_i (EC 1.16.8.1), encoded by MetaCyc_GH9O_2841_MONOMER.
- H(+) + NADH(2-) + FMNH2 + dioxygen <=> 5,6-dimethylbenzimidazole + D-erythrose 4-phosphate(2-) + unknown + NAD(+) in the intracellular. MNXR23444_i (EC 1.14.99.40), no gene assigned.
- selenophosphate + tRNA containing 5-methylaminomethyl-2-thiouridylate <=> tRNA containing 5-methylaminomethyl-2-selenouridine + unknown in the intracellular. MNXR24134_i, encoded by MetaCyc_GH9O_3044_MONOMER.
- H(+) + NADH(2-) + 3-methoxy-4-hydroxyphenylglycolaldehyde <=> 3-methoxy-4-hydroxyphenylglycol + NAD(+) in the intracellular. MNXR21100_i (EC 1.1.1.1), encoded by MetaCyc_GH9O_1491_MONOMER or MetaCyc_GH9O_1728_MONOMER or MetaCyc_GH9O_2684_MONOMER.
- H(+) + NADH(2-) + 3-methylthiopropanal <=> 3-methylthiopropanol + NAD(+) in the intracellular. MNXR22914_i (EC 1.1.1.1), encoded by MetaCyc_GH9O_1491_MONOMER or MetaCyc_GH9O_1728_MONOMER or MetaCyc_GH9O_2684_MONOMER.
- H(+) + NADH(2-) + ketone <=> a secondary alcohol + NAD(+) in the intracellular. Secondary_alcohol:NAD+ oxidoreductase (EC 1.1.1.1, 1.1.1.-), encoded by MetaCyc_GH9O_1491_MONOMER or MetaCyc_GH9O_1728_MONOMER or MetaCyc_GH9O_2684_MONOMER.
- phytol + NAD(+) <=> phytenal: C20H38O + NADH(2-) + H(+) in the intracellular. RXN66-478, encoded by MetaCyc_GH9O_1491_MONOMER or MetaCyc_GH9O_1728_MONOMER or MetaCyc_GH9O_2684_MONOMER.
- H(+) + NADH(2-) + 3-methylbutanal <=> isoamylol + NAD(+) in the intracellular. 3-Methylbutanol:NAD(P) oxidoreductase (EC 1.1.1.1, 1.1.1.265), encoded by MetaCyc_GH9O_1491_MONOMER or MetaCyc_GH9O_1728_MONOMER or MetaCyc_GH9O_2684_MONOMER.
- H(+) + NADH(2-) <=> NAD(+) + H2 in the intracellular. Hydrogen:NAD+ oxidoreductase (EC 1.12.1.2, 1.8.1.15), encoded by MetaCyc_GH9O_1430_MONOMER or MetaCyc_GH9O_1431_MONOMER or MetaCyc_GH9O_3919_MONOMER or MetaCyc_GH9O_3920_MONOMER or MetaCyc_GH9O_3921_MONOMER or MetaCyc_GH9O_3922_MONOMER.
- H2 <=> 2 H(+) + 2 e(-) in the intracellular. Reduced ferredoxin:dinitrogen oxidoreductase (ATP-hydrolysing) (EC 1.18.6.1), encoded by MetaCyc_GH9O_3536_MONOMER.
- thioredoxin <=> thioredoxin disulfide + 2 e(-) in the intracellular. MNXR64198_i, no gene assigned.
- thioredoxin + a protein-L-methionine-(S)-S-oxide <=> thioredoxin disulfide + H2O + L-methionine zwitterion in the intracellular. MNXR63596_i (EC 1.8.4.11), encoded by MetaCyc_GH9O_5537_MONOMER.
- 5'-deoxy-5'-fluoroadenosine + L-methionine zwitterion <=> S-adenosyl-L-methionine + fluoride in the intracellular. S-adenosyl-L-methionine:fluoride adenosyltransferase (EC 2.5.1.63), no gene assigned.
- S-adenosyl-L-homocysteine + malonyl-CoA methyl ester <=> S-adenosyl-L-methionine + malonyl-CoA in the intracellular. MNXR62389_i (EC 2.1.1.197), no gene assigned.
- holo-[acyl-carrier protein] + malonyl-CoA <=> CoA + a malonate decarboxylase (malonyl form) in the intracellular. MNXR63809_i (EC 2.3.1.-), encoded by MetaCyc_GH9O_2326_MONOMER.
- H(+) + a malonate decarboxylase (malonyl form) <=> CO(2) + a malonate decarboxylase (acetyl form) in the intracellular. MNXR23978_i (EC 4.1.1.87), no gene assigned.
- malonate(2-) + a malonate decarboxylase (acetyl form) <=> acetate + a malonate decarboxylase (malonyl form) in the intracellular. MNXR23977_i (EC 2.3.1.187), no gene assigned.
- acetate + ATP + a [citrate-lyase] (thiol form) <=> diphosphate(3-) + AMP + a [citrate-lyase] (acetyl form) in the intracellular. MNXR20224_i (EC 6.2.1.22), no gene assigned.
- S-acetylphosphopantotheine(2-) + a [citrate-lyase] (thiol form) <=> D-pantetheine 4'-phosphate + a [citrate-lyase] (acetyl form) in the intracellular. MNXR19391_i (EC 2.3.1.49), no gene assigned.
- 6 H2O + a [citrate-lyase] (acetyl form) <=> 6 acetate + a [citrate-lyase] (thiol form) in the intracellular. MNXR20227_i (EC 3.1.2.16), no gene assigned.
- citrate + a [citrate-lyase] (acetyl form) <=> a [citrate-lyase] (citryl form) + acetate in the intracellular. MNXR20229_i (EC 2.8.3.10), encoded by MetaCyc_GH9O_70_MONOMER or MetaCyc_GH9O_2930_MONOMER.
- oxaloacetate + a [citrate-lyase] (acetyl form) <=> a [citrate-lyase] (citryl form) in the intracellular. MNXR20228_i (EC 4.1.3.34), encoded by MetaCyc_GH9O_70_MONOMER or MetaCyc_GH9O_2930_MONOMER.
- 2-Amino-4-hydroxy-6-hydroxymethyl-7,8-dihydropteridine diphosphate + 4-(β-D-ribofuranosyl)aminobenzene-5'-phosphate <=> 2 H(+) + diphosphate(3-) + 7,8-H2pterin-6-yl-methyl-4-(β-D-ribofuranosyl)aminobenzene 5'-phosphate in the intracellular. MNXR55232_i, encoded by MetaCyc_GH9O_4099_MONOMER.
- H(+) + canavaninosuccinate + diphosphate(3-) + AMP <=> O-ureidohomoserine + ATP + L-aspartate(1-) in the intracellular. MNXR20784_i (EC 6.3.4.5), encoded by MetaCyc_GH9O_4092_MONOMER.
- carbamoyl phosphate(2-) + L-canaline <=> O-ureidohomoserine + phosphate in the intracellular. MNXR23556_i (EC 2.1.3.-), encoded by MetaCyc_GH9O_5608_MONOMER or MetaCyc_GH9O_5615_MONOMER.
- an L-amino acid + L-aspartate(1-) <=> a dipetide with aspartate at N-terminal + H2O in the intracellular. MNXR36924_i (EC 3.4.13.21), encoded by MetaCyc_GH9O_5173_MONOMER.
- H(+) + succinate(2-) + Iminoaspartate <=> L-aspartate(1-) + fumarate(2-) in the intracellular. MNXR55084_i (EC 1.4.3.-, 1.4.3.16), encoded by MetaCyc_GH9O_334_MONOMER.
- L-canavanine + fumarate(2-) <=> canavaninosuccinate in the intracellular. MNXR22505_i (EC 4.3.2.1), encoded by MetaCyc_GH9O_5098_MONOMER.
- diphosphate(3-) + AMP + 3-phenylpropionyl-CoA <=> CoA + 3-phenylpropionate + ATP in the intracellular. MNXR20707_i, no gene assigned.
- selenophosphate + O-phospho-L-seryl-tRNA(Sec) <=> diphosphate(3-) + H2O + L-selenocysteinyl-tRNA(Sec) in the intracellular. MNXR62135_i (EC 2.9.1.2), encoded by MetaCyc_GH9O_4565_MONOMER.
- 2'-deoxyribonucleoside triphosphate + DNA <=> diphosphate(3-) + DNA in the intracellular. Deoxynucleoside triphosphate:DNA deoxynucleotidyltransferase (EC 2.7.7.31, 2.7.7.49, 2.7.7.7), encoded by MetaCyc_GH9O_122_MONOMER or MetaCyc_GH9O_294_MONOMER or MetaCyc_GH9O_1142_MONOMER or MetaCyc_GH9O_1143_MONOMER or MetaCyc_GH9O_1291_MONOMER or MetaCyc_GH9O_2319_MONOMER or MetaCyc_GH9O_2897_MONOMER or MetaCyc_GH9O_3081_MONOMER or MetaCyc_GH9O_3282_MONOMER or MetaCyc_GH9O_3342_MONOMER or MetaCyc_GH9O_4766_MONOMER or MetaCyc_GH9O_4950_MONOMER or MetaCyc_GH9O_5623_MONOMER.
- DNA + 2,6-diamino-5-formamido-4-hydroxypyrimidine <=> a DNA containing ring-opened 7-methylguanine + H2O in the intracellular. MNXR36914_i (EC 3.2.2.23), encoded by MetaCyc_GH9O_4614_MONOMER.
- H2O + DNA <=> a 5'-phospho terminated DNA + a 3'-hydroxy terminated DNA in the intracellular. MNXR61647_i (EC 3.1.21.7), encoded by MetaCyc_GH9O_5732_MONOMER.
- H2O + a RNA-DNA hybrid <=> DNA + a nucleoside monophosphate in the intracellular. MNXR61655_i (EC 3.1.26.4), encoded by MetaCyc_GH9O_293_MONOMER or MetaCyc_GH9O_3343_MONOMER.
- a tRNA precursor with a 5' extension and a long 3' trailer <=> a tRNA precursor with a 5' extension + a nucleoside monophosphate in the intracellular. MNXR37944_i (EC 3.1.13.1), encoded by MetaCyc_GH9O_1550_MONOMER.
- ribonucleoside diphosphate + a tRNA precursor with a 5' extension <=> a tRNA precursor with a 5' extension and a short 3' extension + phosphate in the intracellular. MNXR37999_i (EC 2.7.7.56), encoded by MetaCyc_GH9O_3989_MONOMER.
- a tRNA precursor with a 5' extension and a short 3' extension <=> a tRNA precursor with a 5' extension + a nucleoside monophosphate in the intracellular. MNXR38001_i (EC 3.1.13.5), encoded by MetaCyc_GH9O_1397_MONOMER.
- a tRNA precursor with a 5' extension <=> a single-stranded RNA + an uncharged tRNA in the intracellular. MNXR24308_i (EC 3.1.26.5), encoded by MetaCyc_GH9O_666_MONOMER or MetaCyc_GH9O_1884_MONOMER or MetaCyc_GH9O_4188_MONOMER or MetaCyc_GH9O_4770_MONOMER.
- RNase III mRNA processing substrate <=> RNase III processing product mRNA + 2 a single-stranded RNA in the intracellular. MNXR19663_i (EC 3.1.26.3), encoded by MetaCyc_GH9O_666_MONOMER or MetaCyc_GH9O_1884_MONOMER or MetaCyc_GH9O_4188_MONOMER.
- RNase E mRNA processing substrate <=> RNase E processing product mRNA + a single-stranded RNA in the intracellular. MNXR24321_i (EC 3.1.26.12), encoded by MetaCyc_GH9O_666_MONOMER or MetaCyc_GH9O_1884_MONOMER or MetaCyc_GH9O_2337_MONOMER or MetaCyc_GH9O_4188_MONOMER.
- RNase E degradation substrate mRNA <=> a single-stranded RNA in the intracellular. MNXR19661_i (EC 3.1.26.12), encoded by MetaCyc_GH9O_666_MONOMER or MetaCyc_GH9O_1884_MONOMER or MetaCyc_GH9O_2337_MONOMER or MetaCyc_GH9O_4188_MONOMER.
- 5S rRNA + 2 a single-stranded RNA <=> 9S rRNA in the intracellular. MNXR24322_i (EC 3.1.26.12), encoded by MetaCyc_GH9O_666_MONOMER or MetaCyc_GH9O_1884_MONOMER or MetaCyc_GH9O_2337_MONOMER or MetaCyc_GH9O_4188_MONOMER.
- RNase G degradation substrate mRNA <=> 2 a single-stranded RNA in the intracellular. MNXR24323_i (EC 3.1.26.12), encoded by MetaCyc_GH9O_666_MONOMER or MetaCyc_GH9O_1884_MONOMER or MetaCyc_GH9O_2337_MONOMER or MetaCyc_GH9O_4188_MONOMER.
- a tRNA precursor with a 5' extension and a short 3' extension <=> a single-stranded RNA + a tRNA precursor with a short 3' extension in the intracellular. MNXR19665_i (EC 3.1.26.5), encoded by MetaCyc_GH9O_666_MONOMER or MetaCyc_GH9O_1884_MONOMER or MetaCyc_GH9O_4188_MONOMER or MetaCyc_GH9O_4770_MONOMER.
- ribonucleoside diphosphate + an uncharged tRNA <=> a tRNA precursor with a short 3' extension + phosphate in the intracellular. MNXR38000_i (EC 2.7.7.56), encoded by MetaCyc_GH9O_3989_MONOMER.
- a tRNA precursor with a short 3' extension <=> an uncharged tRNA + a nucleoside monophosphate in the intracellular. MNXR38002_i (EC 3.1.13.5), encoded by MetaCyc_GH9O_1397_MONOMER.
- a nucleoside monophosphate <=> mutated tRNA in the intracellular. MNXR38004_i (EC 3.1.13.1), encoded by MetaCyc_GH9O_1550_MONOMER.
- DNA <=> a nucleoside monophosphate in the intracellular. MNXR37948_i (EC 3.1.11.-), encoded by MetaCyc_GH9O_3282_MONOMER.
- H2O + oligonucleotide <=> a nucleoside monophosphate in the intracellular. MNXR61639_i (EC 3.1.13.3), encoded by MetaCyc_GH9O_5472_MONOMER.
- a nucleoside monophosphate + polynucleotide <=> a tRNA precursor in the intracellular. MNXR61640_i (EC 3.1.13.5), encoded by MetaCyc_GH9O_1397_MONOMER.
- ATP + a tRNA precursor + 2 CTP(3-) <=> 3 diphosphate(3-) + a tRNA containing a 3' CCA end in the intracellular. MNXR24844_i (EC 2.7.7.72), encoded by MetaCyc_GH9O_3989_MONOMER.